Biosynthesis of nucleotide sugars - Chryseobacterium nakagawai
KEGG pathway cnk01250
Organism: Chryseobacterium nakagawai (Prokaryotes > Bacteria > Bacteroidota > Chryseobacterium)
Genes are placed on KEGG's reference pathway by orthology. The organism may not use every step.
Class: Pathway map

## CMP-KDO biosynthesis, ribulose-5P => CMP-KDO (module M00063, complete in this genome)
(1) D-Ribulose 5-phosphate => D-Arabinose 5-phosphate. D-Arabinose 5-phosphate <=> D-Ribulose 5-phosphate (R01530, EC 5.3.1.13). Catalysed by arabinose-5-phosphate isomerase: EG343_03135.
(2) D-Arabinose 5-phosphate => 3-Deoxy-D-manno-octulosonate 8-phosphate. 3-Deoxy-D-manno-octulosonate 8-phosphate + Orthophosphate <=> Phosphoenolpyruvate + D-Arabinose 5-phosphate + H2O (R03254, EC 2.5.1.55). Catalysed by 2-dehydro-3-deoxyphosphooctonate aldolase (KDO 8-P synthase): EG343_02170.
(3) 3-Deoxy-D-manno-octulosonate 8-phosphate => 3-Deoxy-D-manno-octulosonate. 3-Deoxy-D-manno-octulosonate 8-phosphate + H2O <=> 3-Deoxy-D-manno-octulosonate + Orthophosphate (R03350, EC 3.1.3.45). Catalysed by 3-deoxy-D-manno-octulosonate 8-phosphate phosphatase (KDO 8-P phosphatase): EG343_13985.
(4) 3-Deoxy-D-manno-octulosonate => CMP-3-deoxy-D-manno-octulosonate. CTP + 3-Deoxy-D-manno-octulosonate <=> Diphosphate + CMP-3-deoxy-D-manno-octulosonate (R03351, EC 2.7.7.38). Catalysed by 3-deoxy-manno-octulosonate cytidylyltransferase (CMP-KDO synthetase): kdsB (EG343_02305).

## dTDP-L-Rha biosynthesis, Glc-1P => dTDP-L-Rha (module M00793, complete in this genome)
(1) D-Glucose 1-phosphate => dTDP-glucose. dTTP + D-Glucose 1-phosphate <=> Diphosphate + dTDP-glucose (R02328, EC 2.7.7.24). Catalysed by glucose-1-phosphate thymidylyltransferase: rfbA (EG343_15940), EG343_16985.
(2) dTDP-glucose => dTDP-4-oxo-6-deoxy-D-glucose. dTDP-glucose <=> dTDP-4-oxo-6-deoxy-D-glucose + H2O (R06513, EC 4.2.1.46). Catalysed by dTDP-glucose 4,6-dehydratase: rfbB (EG343_15945).
(3) dTDP-4-oxo-6-deoxy-D-glucose <=> dTDP-4-dehydro-beta-L-rhamnose (R06514, EC 5.1.3.13). Catalysed by dTDP-4-dehydrorhamnose 3,5-epimerase: rfbC (EG343_08425).
(4) dTDP-4-dehydro-beta-L-rhamnose => dTDP-L-rhamnose. dTDP-L-rhamnose + NADP+ <=> dTDP-4-dehydro-beta-L-rhamnose + NADPH + H+ (R02777, EC 1.1.1.133). Catalysed by dTDP-4-dehydrorhamnose reductase: rfbD (EG343_12245).

## UDP-L-FucNAc biosynthesis, UDP-GlcNAc => UDP-L-FucNAc (module M00923, complete in this genome)
(1) UDP-N-acetyl-alpha-D-glucosamine => UDP-2-acetamido-2,6-dideoxy-beta-L-arabino-hexos-4-ulose. UDP-N-acetyl-alpha-D-glucosamine <=> UDP-2-acetamido-2,6-dideoxy-beta-L-arabino-hexos-4-ulose + H2O (R09697, EC 4.2.1.115). Catalysed by UDP-N-acetylglucosamine 4,6-dehydratase: EG343_08480.
(2) UDP-2-acetamido-2,6-dideoxy-beta-L-arabino-hexos-4-ulose <=> UDP-2-acetamido-2,6-dideoxy-beta-L-lyxo-4-hexulose (R12553, EC 1.1.1.367). Catalysed by UDP-2-acetamido-2,6-beta-L-arabino-hexul-4-ose reductase: EG343_08470.
(3) UDP-2-acetamido-2,6-dideoxy-beta-L-lyxo-4-hexulose => UDP-2-acetamido-2,6-dideoxy-beta-L-talose. UDP-2-acetamido-2,6-dideoxy-beta-L-lyxo-4-hexulose + NADPH + H+ <=> UDP-2-acetamido-2,6-dideoxy-beta-L-talose + NADP+ (R12552, EC 1.1.1.367). Catalysed by UDP-2-acetamido-2,6-beta-L-arabino-hexul-4-ose reductase: EG343_08470.
(4) UDP-2-acetamido-2,6-dideoxy-beta-L-talose <=> UDP-N-acetyl-beta-L-fucosamine (R10676, EC 5.1.3.28). Catalysed by UDP-N-acetyl-L-fucosamine synthase: EG343_08465.

## UDP-GlcA/GalA biosynthesis, UDP-Glc => UDP-GlcA => UDP-GalA (module M00999, complete in this genome)
(1) UDP-glucose => UDP-glucuronate. UDP-glucose + H2O + 2 NAD+ <=> UDP-glucuronate + 2 NADH + 2 H+ (R00286, EC 1.1.1.22). Catalysed by UDPglucose 6-dehydrogenase: EG343_15950.
(2) UDP-glucuronate <=> UDP-D-galacturonate (R01385, EC 5.1.3.6). Catalysed by UDP-glucuronate 4-epimerase: EG343_13445.

## UDP-MurNAc biosynthesis, Fru-6P => UDP-MurNAc (module M00995, partly present)
(1) D-Fructose 6-phosphate => D-Glucosamine 6-phosphate. L-Glutamine + D-Fructose 6-phosphate <=> L-Glutamate + D-Glucosamine 6-phosphate (R00768, EC 2.6.1.16). Catalysed by glutamine---fructose-6-phosphate transaminase (isomerizing): glmS (EG343_18650).
(2) D-Glucosamine 6-phosphate => alpha-D-Glucosamine 1-phosphate. Reaction R02060. No gene is listed for this step.
(3) alpha-D-Glucosamine 1-phosphate => N-Acetyl-alpha-D-glucosamine 1-phosphate. Reaction R05332. No gene is listed for this step.
(4) N-Acetyl-alpha-D-glucosamine 1-phosphate => UDP-N-acetyl-alpha-D-glucosamine. Reaction R00416. No gene is listed for this step.
(5) UDP-N-acetyl-alpha-D-glucosamine => UDP-N-acetyl-3-(1-carboxyvinyl)-D-glucosamine. Phosphoenolpyruvate + UDP-N-acetyl-alpha-D-glucosamine <=> UDP-N-acetyl-3-(1-carboxyvinyl)-D-glucosamine + Orthophosphate (R00660, EC 2.5.1.7). Catalysed by UDP-N-acetylglucosamine 1-carboxyvinyltransferase: murA (EG343_09230).
(6) UDP-N-acetyl-3-(1-carboxyvinyl)-D-glucosamine => UDP-N-acetylmuramate. UDP-N-acetylmuramate + NAD+ <=> UDP-N-acetyl-3-(1-carboxyvinyl)-D-glucosamine + NADH + H+ (R03191, EC 1.3.1.98). Catalysed by UDP-N-acetylmuramate dehydrogenase: EG343_09305. Alternatively: UDP-N-acetylmuramate + NADP+ <=> UDP-N-acetyl-3-(1-carboxyvinyl)-D-glucosamine + NADPH + H+ (R03192, EC 1.3.1.98). Catalysed by UDP-N-acetylmuramate dehydrogenase: EG343_09305.

## UDP-MurNAc biosynthesis, anhMurNAc => UDP-MurNAc (module M00996, partly present)
(1) 1,6-Anhydro-N-acetyl-beta-muramate => N-Acetylmuramic acid 6-phosphate. ATP + 1,6-Anhydro-N-acetyl-beta-muramate + H2O <=> ADP + N-Acetylmuramic acid 6-phosphate (R12755, EC 2.7.1.170). Catalysed by anhydro-N-acetylmuramic acid kinase: EG343_06885.
(2) N-Acetylmuramic acid 6-phosphate => N-Acetylmuramate. Reaction R11785. No gene is listed for this step.
(3) N-Acetylmuramate => N-Acetylmuramic acid alpha-1-phosphate. N-Acetylmuramate + ATP <=> N-Acetylmuramic acid alpha-1-phosphate + ADP (R11024, EC 2.7.1.221). Catalysed by N-acetylmuramate 1-kinase: EG343_15585.
(4) N-Acetylmuramic acid alpha-1-phosphate => UDP-N-acetylmuramate. N-Acetylmuramic acid alpha-1-phosphate + UTP <=> UDP-N-acetylmuramate + Diphosphate (R11025, EC 2.7.7.99). Catalysed by N-acetyl-alpha-D-muramate 1-phosphate uridylyltransferase: EG343_15575.

## UDP-Glc biosynthesis, Glc => UDP-Glc (module M00549, partly present)
(1) alpha-D-Glucose => alpha-D-Glucose 6-phosphate. ATP + alpha-D-Glucose <=> ADP + alpha-D-Glucose 6-phosphate (R01786, EC 2.7.1.2). Catalysed by glucokinase: EG343_22035; glucokinase: EG343_13490.
(2) alpha-D-Glucose 6-phosphate => D-Glucose 1-phosphate. D-Glucose 1-phosphate <=> alpha-D-Glucose 6-phosphate (R00959, EC 5.4.2.2). Catalysed by phosphoglucomutase: EG343_02325.
(3) D-Glucose 1-phosphate => UDP-glucose. Reaction R00289. No gene is listed for this step.

## UDP-GalNAcA biosynthesis, UDP-GlcNAc => UDP-GalNAcA (module M01036, partly present)
(1) UDP-N-acetyl-alpha-D-glucosamine => UDP-N-acetyl-2-amino-2-deoxy-D-glucuronate. UDP-N-acetyl-alpha-D-glucosamine + 2 NAD+ + H2O <=> UDP-N-acetyl-2-amino-2-deoxy-D-glucuronate + 2 NADH + 2 H+ (R00421, EC 1.1.1.136). Catalysed by UDP-N-acetyl-D-glucosamine/UDP-N-acetyl-D-galactosamine dehydrogenase: EG343_08535.
(2) UDP-N-acetyl-2-amino-2-deoxy-D-glucuronate <=> UDP-N-acetyl-D-galactosaminuronic acid. Reaction R08706. No gene is listed for this step.
(3) From the substrate of step 1: UDP-N-acetyl-alpha-D-glucosamine <=> UDP-N-acetyl-D-galactosamine. Reaction R00418. No gene is listed for this step.
(4) UDP-N-acetyl-D-galactosamine => UDP-N-acetyl-D-galactosaminuronic acid. UDP-N-acetyl-D-galactosamine + 2 NAD+ + H2O <=> UDP-N-acetyl-D-galactosaminuronic acid + 2 NADH + 2 H+ (R06894, EC 1.1.1.-). Catalysed by UDP-N-acetyl-D-glucosamine/UDP-N-acetyl-D-galactosamine dehydrogenase: EG343_08535.

## GDP-Man biosynthesis, Man => GDP-Man (module M01015, partly present)
(1) D-Mannose => D-Mannose 6-phosphate. Reaction R01326. No gene is listed for this step.
(2) D-Mannose 6-phosphate <=> D-Mannose 1-phosphate (R01818, EC 5.4.2.8). Catalysed by phosphomannomutase: glmM (EG343_13835).
(3) D-Mannose 1-phosphate => GDP-mannose. GTP + D-Mannose 1-phosphate <=> Diphosphate + GDP-mannose (R00885, EC 2.7.7.13). Catalysed by mannose-1-phosphate guanylyltransferase: EG343_08525, EG343_14275.

## Further reactions
- UDP-2-acetamido-2-deoxy-alpha-D-ribo-hex-3-uluronate => UDP-2-acetamido-3-amino-2,3-dideoxy-alpha-D-glucuronate. UDP-2-acetamido-2-deoxy-alpha-D-ribo-hex-3-uluronate + L-Glutamate <=> UDP-2-acetamido-3-amino-2,3-dideoxy-alpha-D-glucuronate + 2-Oxoglutarate (R10141, EC 2.6.1.98). Catalysed by UDP-2-acetamido-2-deoxy-ribo-hexuluronate aminotransferase: EG343_23645.
- UDP-glucose <=> UDP-alpha-D-galactose (R00291, EC 5.1.3.2). Catalysed by UDP-glucose 4-epimerase: galE (EG343_23655).
- D-Glucose 1-phosphate => ADP-glucose. ATP + D-Glucose 1-phosphate <=> Diphosphate + ADP-glucose (R00948, EC 2.7.7.27). Catalysed by glucose-1-phosphate adenylyltransferase: EG343_02810.
- alpha-D-Glucose 6-phosphate <=> D-Fructose 6-phosphate (R13199, EC 5.3.1.9). Catalysed by glucose-6-phosphate isomerase: EG343_12875.
- N-Acetyl-D-glucosamine => N-Acetyl-alpha-D-glucosamine 1-phosphate. N-Acetyl-D-glucosamine + ATP <=> N-Acetyl-alpha-D-glucosamine 1-phosphate + ADP (R08968, EC 2.7.1.162, 2.7.1.-). Catalysed by N-acetylmuramate 1-kinase: EG343_15585.

## Modules complete in this genome
- CMP-KDO biosynthesis, ribulose-5P => CMP-KDO (M00063)
- dTDP-L-Rha biosynthesis, Glc-1P => dTDP-L-Rha (M00793)
- UDP-L-FucNAc biosynthesis, UDP-GlcNAc => UDP-L-FucNAc (M00923)
- UDP-GlcA/GalA biosynthesis, UDP-Glc => UDP-GlcA => UDP-GalA (M00999)
